Cardiolipin Biosynthesis CL(15:0/i-16:0/17:0/i-17:0) (SMP0223122)

Organism: Homo sapiens
Category: Metabolite Pathway / Metabolic

Description
Cardiolipin (CL) is an important component of the inner mitochondrial membrane where it constitutes about 20% of the total lipid composition. It is essential for the optimal function of numerous enzymes that are involved in mitochondrial energy metabolism (Wikipedia). Cardiolipin biosynthesis occurs mainly in the mitochondria, but there also exists an alternative synthesis route for CDP-diacylglycerol that takes place in the endoplasmic reticulum. This second route may supplement this pathway. All membrane-localized enzymes are coloured dark green in the image. First, dihydroxyacetone phosphate (or glycerone phosphate) from glycolysis is used by the cytosolic enzyme glycerol-3-phosphate dehydrogenase [NAD(+)] to synthesize sn-glycerol 3-phosphate. Second, the mitochondrial outer membrane enzyme glycerol-3-phosphate acyltransferase esterifies an acyl-group to the sn-1 position of sn-glycerol 3-phosphate to form 1-acyl-sn-glycerol 3-phosphate (lysophosphatidic acid or LPA). Third, the enzyme 1-acyl-sn-glycerol-3-phosphate acyltransferase converts LPA into phosphatidic acid (PA or 1,2-diacyl-sn-glycerol 3-phosphate) by esterifying an acyl-group to the sn-2 position of the glycerol backbone. PA is then transferred to the inner mitochondrial membrane to continue cardiolipin synthesis. Fourth, magnesium-dependent phosphatidate cytidylyltransferase catalyzes the conversion of PA into CDP-diacylglycerol. Fifth, CDP-diacylglycerol--glycerol-3-phosphate 3-phosphatidyltransferase synthesizes phosphatidylglycerophosphate (PGP). Sixth, phosphatidylglycerophosphatase and protein-tyrosine phosphatase dephosphorylates PGP to form phosphatidylglycerol (PG). Last, cardiolipin synthase catalyzes the synthesis of cardiolipin by transferring a phosphatidyl group from a second CDP-diacylglycerol to PG. It requires a divalent metal cation cofactor.

Reactions among these elements
1. Dihydroxyacetone phosphate + NADH => Glycerol 3-phosphate + NAD; catalyst: Glycerol-3-phosphate dehydrogenase [NAD(+)], cytoplasmic (GPD1)
2. CDP-DG(15:0/15:0) + Glycerol 3-phosphate => PGP(15:0/15:0) + Cytidine monophosphate; catalyst: CDP-diacylglycerol--glycerol-3-phosphate 3-phosphatidyltransferase, mitochondrial

Proteins
Glycerol-3-phosphate dehydrogenase [NAD(+)], cytoplasmic (GPD1, P21695); 1-Acyl-sn-glycerol-3-phosphate acyltransferase epsilon (AGPAT5, Q9NUQ2); Phosphatidate cytidylyltransferase 2 (CDS2, O95674); CDP-diacylglycerol--glycerol-3-phosphate 3-phosphatidyltransferase, mitochondrial (PGS1, Q32NB8); Phosphatidylglycerophosphatase and protein-tyrosine phosphatase 1 (PTPMT1, Q8WUK0); Cardiolipin synthase (CRLS1, Q9UJA2); Glycerol-3-phosphate acyltransferase

Genes in the diagram
GPAM

Metabolites
CDP-DG(15:0/15:0); Coenzyme A; Cytidine monophosphate; Cytidine triphosphate; Dihydroxyacetone phosphate; Glycerol 3-phosphate; Hydrogen Ion; LysoPA(15:0/0:0); NAD; NADH; Oleoyl-CoA; PA(15:0/15:0); PG(16:0/16:0); PGP(15:0/15:0); Phosphate; Pyrophosphate; Tetradecanoyl-CoA ; Water

References
PMID 16678169, PMID 21173190, PMID 22409430, PMID 18238778, PMID 16460752, PMID 24549054, PMID 7772607, PMID 14702039, PMID 17974005